Agrobacterium_tumefaciens_str._C58_SEED_model (yw595/SEED): Methionine Biosynthesis
Organism: Agrobacterium fabrum str. C58
20 reactions and 23 genes.

1. O-Acetyl-L-homoserine acetate-lyase (adding methanethiol), EC 2.5.1.49
   H2S2O3 + O-Acetyl-L-homoserine + trdrd ⇌ Acetate + Sulfite + Homocysteine + trdox  (cytosol)
   Genes: (peg.1266) or (peg.695 and peg.696)

2. O-Acetyl-L-homoserine succinate-lyase (adding cysteine), EC 2.5.1.49
   L-Cysteine + O-Acetyl-L-homoserine ⇌ Acetate + Cystathionine  (cytosol)
   Genes: (peg.3094) or (peg.3136)

3. cysteine synthase (Thiosulfate), EC 4.2.99.8
   H2S2O3 + O-Acetyl-L-serine + trdrd ⇌ Acetate + Sulfite + L-Cysteine + trdox  (cytosol)
   Genes: peg.764

4. O-Succinyl-L-homoserine succinate-lyase (adding cysteine), EC 4.2.99.9
   Succinate + Cystathionine ⇌ L-Cysteine + O-Succinyl-L-homoserine  (cytosol)
   Genes: (peg.3094) or (peg.3136)

5. O-Succinyl-L-homoserine succinate-lyase (adding cysteine), EC 2.5.1.48
   H2O + O-Succinyl-L-homoserine → NH3 + Succinate + H+ + 2-Oxobutyrate  (cytosol)
   Genes: (peg.3094) or (peg.3136)

6. O-Succinyl-L-homoserine succinate-lyase (adding cysteine), EC 2.5.1.48
   H2S + O-Succinyl-L-homoserine ⇌ Succinate + H+ + Homocysteine  (cytosol)
   Genes: (peg.1266) or (peg.695 and peg.696)

7. 5-Methyltetrahydropteroyltri-L-glutamate:L-homocysteine, EC 2.1.1.14
   Homocysteine + 5-Methyltetrahydropteroyltri-L-glutamate ⇌ L-Methionine + Tetrahydropteroyltri-L-glutamate  (cytosol)
   Genes: peg.3111

8. ATP:L-methione S-adenosyltransferase, EC 2.5.1.6
   H2O + ATP + L-Methionine → Phosphate + PPi + S-Adenosyl-L-methionine  (cytosol)
   Genes: peg.815

9. 5-Methyltetrahydrofolate:L-homocysteine S-methyltransferase, EC 2.1.1.14
   Homocysteine + 5-Methyltetrahydrofolate ⇌ L-Methionine + Tetrahydrofolate  (cytosol)
   Genes: peg.12

10. S-Adenosyl-L-homocysteine hydrolase, EC 3.3.1.1
   H2O + S-Adenosyl-homocysteine ⇌ Homocysteine + Adenosine  (cytosol)
   Genes: peg.639

11. Cystathionine L-homocysteine-lyase (deaminating), EC 4.4.1.8
   H2O + Cystathionine → NH3 + Pyruvate + Homocysteine  (cytosol)
   Genes: peg.2626

12. 5-methyltetrahydrofolate:NAD+ oxidoreductase, EC 1.5.1.20
   NAD + 5-Methyltetrahydrofolate ⇌ NADH + H+ + 5-10-Methylenetetrahydrofolate  (cytosol)
   Genes: (peg.126) or (peg.1825) or (peg.490)

13. 5-methyltetrahydrofolate:NADP+ oxidoreductase, EC 1.5.1.20
   NADP + 5-Methyltetrahydrofolate ⇌ NADPH + H+ + 5-10-Methylenetetrahydrofolate  (cytosol)
   Genes: (peg.126) or (peg.1825) or (peg.490)

14. L-Homoserine:NADP+ oxidoreductase, EC 1.1.1.3
   NADP + L-Homoserine ⇌ NADPH + H+ + L-Aspartate4-semialdehyde  (cytosol)
   Genes: (peg.2637) or (peg.3077)

15. O-Acetyl-L-homoserine acetate-lyase (adding methanethiol), EC 2.5.1.49
   H2S + O-Acetyl-L-homoserine → Acetate + H+ + Homocysteine  (cytosol)
   Genes: (peg.1266) or (peg.695 and peg.696)

16. serine O-acetyltransferase, EC 2.3.1.30
   Acetyl-CoA + L-Serine → CoA + O-Acetyl-L-serine  (cytosol)
   Genes: (peg.2616) or (peg.2622)

17. O3-Acetyl-L-serine acetate-lyase (adding hydrogen sulfide), EC 2.5.1.65
   H2S + O-Acetyl-L-serine → Acetate + H+ + L-Cysteine  (cytosol)
   Genes: (peg.764) or (peg.664)

18. ATP:L-homoserine O-phosphotransferase, EC 2.7.1.39
   ATP + L-Homoserine ⇌ ADP + O-Phospho-L-homoserine  (cytosol)
   Genes: (peg.1139) or (peg.4735)

19. S-Adenosyl-L-homocysteine homocysteinylribohydrolase, EC 3.2.2.9
   H2O + S-Adenosyl-homocysteine ⇌ Adenine + S-Ribosylhomocysteine  (cytosol)
   Genes: peg.735

20. Succinyl-CoA:L-homoserine O-succinyltransferase, EC 2.3.1.46
   Succinyl-CoA + L-Homoserine → CoA + O-Succinyl-L-homoserine  (cytosol)
   Genes: peg.2007

Genes: peg.1266, peg.695, peg.696, peg.126, peg.1825, peg.490, peg.3111, peg.2637, peg.3077, peg.3094, peg.3136, peg.2616, peg.2622, peg.764, peg.664, peg.1139, peg.4735, peg.2626, peg.735, peg.815, peg.639, peg.12, peg.2007